One subsystem of AGORA 1.03 Campylobacter jejuni jejuni 81-176, a genome-scale metabolic model of Campylobacter jejuni jejuni 81-176: 8 reactions and 5 genes.

- D-Glutamate <-> L-glutamate(1-) in the cytosol. glutamate racemase (EC 5.1.1.3), encoded by 6666666.58933.peg.1629.
- 2-Oxoglutarate + L-alanine <-> L-glutamate(1-) + pyruvate in the cytosol. L-Alanine Transaminase (EC 2.6.1.2), no gene assigned.
- ATP + L-glutamate(1-) + Ammonium -> ADP + L-glutamine + H+ + phosphate in the cytosol. Glutamine Synthetase (EC 6.3.1.2), encoded by 6666666.58933.peg.729.
- 2 L-glutamate(1-) + NADP+ <-> 2-Oxoglutarate + L-glutamine + H+ + NADPH in the cytosol. L-Glutamate:NADP+ oxidoreductase (transaminating), encoded by 6666666.58933.peg.60 and 6666666.58933.peg.58.
- L-glutamate(1-) + H2O + NADP+ <-> 2-Oxoglutarate + H+ + NADPH + Ammonium in the cytosol. glutamate dehydrogenase (NADP) (EC 1.4.1.13, 1.4.1.3, 1.4.1.4), no gene assigned.
- 2-Oxoglutarate + L-glutamine + H+ + NADPH -> 2 L-glutamate(1-) + NADP+ in the cytosol. glutamate synthase (NADPH) (EC 1.4.1.13), encoded by 6666666.58933.peg.58 and 6666666.58933.peg.60.
- 1-Pyrroline-5-carboxylate + 2 H2O + NAD+ -> L-glutamate(1-) + H+ + NADH in the cytosol. 1-pyrroline-5-carboxylate dehydrogenase (EC 1.2.1.88, 1.5.1.12), encoded by 6666666.58933.peg.1484.
- L-Glutamate 5-semialdehyde + H2O + NAD+ -> L-glutamate(1-) + 2 H+ + NADH in the cytosol. 1-pyrroline-5-carboxylate dehydrogenase (EC 1.2.1.88, 1.5.1.12), encoded by 6666666.58933.peg.1484.

Subsystem: Glutamate metabolism